Organism: Eubacterium eligens ATCC 27750
Category: Metabolite Pathway / Metabolic
Propagated by homology from SMP0002054

Description:
Spermidine is formed from decarboxy-SAM and putrescine by catalyzing spermidine synthase (also knowns as polyamine aminopropyltransferase). The source of putrescine is transported from outside of cell by putrescine/spermidine ABC transporter. Decarboxy-SAM comes from S-Adenosylmethionine with catalyzation of adenosylmethionine decarboxylase and cofactors: pyruvic acid and magnesium. The other product of the aminopropyltransferase reaction is S-methyl-5'-thioadenosine (MTA), which can be recycled back to L-methionine in many organisms, but not in E. coli. Inhibition of E. coli adenosylmethionine decarboxylase by spermidine appears to be the most significant regulator of polyamine biosynthesis, probably limiting it when the intracellular spermidine concentration becomes excessive. In E. coli most intracellular spermidine is bound to nucleic acids and phospholipids. (EcoCyc)

Pathway: Spermidine Biosynthesis I (SMP0469268)